Path2Models BMID000000141671: Purine metabolism
Organism: Streptococcus dysgalactiae subsp. equisimilis (strain GGS_124)
81 reactions and 57 genes.
The model assigns no subsystems; reactions are grouped by the KEGG pathway of their KEGG reaction, so a group may be only a fragment of its pathway. Arrows are two-way because the pipeline did not curate directions.

reaction | equation | compartment | EC | gene rule | PMID
MNXR4545_i: ATP:pyruvate 2-O-phosphotransferase | pyruvate + ATP <-> H(+) + ADP + phosphoenolpyruvate | intracellular | 2.7.1.40 | SDEG_1094 or SDEG_1223 | -
MNXR59149_i: GTP:pyruvate 2-O-phosphotransferase | H(+) + pyruvate + GTP <-> H(+) + GDP(2-) + phosphoenolpyruvate | intracellular | 2.7.1.40 | SDEG_1094 or SDEG_1223 | -
MNXR55888_i: 2'-Deoxyguanosine 5'-diphosphate:oxidized-thioredoxin 2'-oxidoreductase | thioredoxin + GDP(2-) <-> thioredoxin disulfide + H2O + dGDP | intracellular | 1.17.4.1 | SDEG_0474 or SDEG_0476 or SDEG_1423 or SDEG_1424 | -
MNXR55214_i: ATP:dGMP phosphotransferase | dGDP + ADP <-> ATP + dGMP(2-) | intracellular | 2.7.4.12, 2.7.4.8 | SDEG_1697 | -
MNXR3881_i: 2'-Deoxyguanosine 5'-monophosphate phosphohydrolase | H2O + dGMP(2-) <-> 2'-deoxyguanosine + phosphate | intracellular | 3.1.3.2, 3.1.3.31, 3.1.3.5, 3.1.3.6, 3.6.1.11 | SDEG_0825 | -
MNXR4525_i: Deoxyguanosine:orthophosphate ribosyltransferase | guanine + 2-deoxy-alpha-D-ribose 1-phosphate(2-) <-> 2'-deoxyguanosine + phosphate | intracellular | 2.4.2.1, 2.4.2.4 | SDEG_1189 or SDEG_1190 | -
MNXR1527_i: ATP:deoxyguanosine 5'-phosphotransferase | H(+) + dGMP(2-) + ADP <-> ATP + 2'-deoxyguanosine | intracellular | 2.7.1.113, 2.7.1.74 | SDEG_0825 | -
MNXR3894_i: 2'-Deoxyguanosine 5'-triphosphate diphosphohydrolase | H2O + dGTP(3-) <-> H(+) + diphosphate(3-) + dGMP(2-) | intracellular | 3.5.4.25, 3.6.1.-, 3.6.1.19, 3.6.1.23, 3.6.1.55, 3.6.1.56 | SDEG_0414 | -
MNXR55597_i: 5-phosphoribosylamine:diphosphate phospho-alpha-D-ribosyltransferase (glutamate-amidating) | H2O + L-glutamine zwitterion + 5-phosphoribosyl diphosphate <-> diphosphate(3-) + 5-phosphonato-D-ribosylaminium(1-) + L-glutamate | intracellular | 2.4.2.14 | SDEG_0045 | -
MNXR32727_i: Xanthosine-5'-phosphate:L-glutamine amido-ligase (AMP-forming) | H2O + 5'-xanthylate(2-) + ATP + L-glutamine zwitterion <-> 2 H(+) + diphosphate(3-) + GMP(3-) + AMP + L-glutamate | intracellular | 6.3.4.1, 6.3.5.2 | SDEG_0956 | -
MNXR55855_i: 5'-Phosphoribosylformylglycinamide:L-glutamine amido-ligase (ADP-forming) | H2O + ATP + L-glutamine zwitterion + N(2)-formyl-N(1)-(5-phospho-D-ribosyl)glycinamide(2-) <-> H(+) + 2-(Formamido)-N1-(5-prime-phosphoribosyl)acetamidine + ADP + L-glutamate + phosphate | intracellular | 6.3.5.3 | SDEG_0044 | -
MNXR55853_i: 2-(Formamido)-N1-(5-phosphoribosyl)acetamidine cyclo-ligase (ADP-forming) | H(+) + ATP + 2-(Formamido)-N1-(5-prime-phosphoribosyl)acetamidine <-> H(+) + 5-amino-1-(5-phosphonato-D-ribosyl)imidazol-3-ium + ADP + phosphate | intracellular | 6.3.3.1 | SDEG_0046 | -
MNXR590_i: 5-amino-1-(5-phospho-D-ribosyl)imidazole:carbon-dioxide ligase (ADP-forming) | 2 H(+) + 5-carboxylatoamino-1-(5-O-phosphonato-D-ribosyl)imidazole(3-) + ADP + phosphate <-> ATP + 5-amino-1-(5-phosphonato-D-ribosyl)imidazol-3-ium + bicarbonate | intracellular | 6.3.4.18 | SDEG_0053 | -
MNXR2787_i: inosine-5'-phosphate:NADP+ oxidoreductase (aminating) | 2 H(+) + GMP(3-) + NADPH <-> IMP(2-) + NH4(+) + NADP(+) | intracellular | 1.6.6.8, 1.7.1.7 | SDEG_0894 | -
MNXR54990_i: IMP:L-aspartate ligase (GDP-forming) | H(+) + IMP(2-) + L-aspartate(1-) + GTP <-> 2 H(+) + GDP(2-) + N(6)-(1,2-dicarboxylatoethyl)-AMP(4-) + phosphate | intracellular | 6.3.4.4 | SDEG_0167 | -
MNXR514_i: N6-(1,2-dicarboxyethyl)AMP AMP-lyase (fumarate-forming) | AMP + fumarate(2-) <-> N(6)-(1,2-dicarboxylatoethyl)-AMP(4-) | intracellular | 4.3.2.2 | SDEG_0055 | -
MNXR55568_i: ATP:GMP phosphotransferase | H(+) + GMP(3-) + ATP <-> GDP(2-) + ADP | intracellular | 2.7.4.8 | SDEG_1697 | -
MNXR59154_i: polyribonucleotide:phosphate guanylyltransferase | A 3'-phosphopolynucleotide + phosphate <-> GDP(2-) + A 3'-phosphopolynucleotide | intracellular | 2.7.7.8 | SDEG_0259 | -
MNXR59152_i: polyribonucleotide:phosphate adenylyltransferase | A 3'-phosphopolynucleotide + phosphate <-> A 3'-phosphopolynucleotide + ADP | intracellular | 2.7.7.8 | SDEG_0259 | -
MNXR59150_i: ATP:polynucleotide adenylyltransferase | ATP + A 3'-phosphopolynucleotide <-> diphosphate(3-) + A 3'-phosphopolynucleotide | intracellular | 2.7.7.19, 2.7.7.48, 2.7.7.6 | SDEG_0097 or SDEG_0131 or SDEG_0132 or SDEG_0328 or SDEG_1696 | -
MNXR59156_i: GTP:RNA guanylyltransferase (DNA-directed) | A 3'-phosphopolynucleotide + GTP <-> diphosphate(3-) + A 3'-phosphopolynucleotide | intracellular | 2.7.7.48, 2.7.7.6 | SDEG_0097 or SDEG_0131 or SDEG_0132 or SDEG_0328 or SDEG_1696 | -
MNXR14582_i: Deoxyadenosine 5'-triphosphate:DNA deoxynucleotidyltransferase (DNA-directed) | diphosphate(3-) + DNA <-> dATP + DNA | intracellular | 2.7.7.7 | SDEG_0002 or SDEG_0247 or SDEG_0450 or SDEG_1096 or SDEG_1375 or SDEG_1448 or SDEG_1915 or SDEG_2002 | -
MNXR4645_i: 2'-Deoxyadenosine 5'-triphosphate:oxydized-thioredoxin 2'-oxidoreductase | thioredoxin + ATP <-> thioredoxin disulfide + H2O + dATP | intracellular | 1.17.4.2 | SDEG_2078 | -
MNXR55765_i: ATP:dADP phosphotransferase | ATP + dADP <-> dATP + ADP | intracellular | 2.7.4.6 | SDEG_1223 or SDEG_1094 | -
MNXR59224_i: dATP:pyruvate 2-O-phosphotransferase | pyruvate + dATP <-> H(+) + dADP + phosphoenolpyruvate | intracellular | 2.7.1.40 | SDEG_1094 or SDEG_1223 | -
MNXR55886_i: 2'-Deoxyadenosine 5'-diphosphate:oxidized-thioredoxin 2'-oxidoreductase | thioredoxin + ADP <-> thioredoxin disulfide + H2O + dADP | intracellular | 1.17.4.1 | SDEG_0474 or SDEG_0476 or SDEG_1423 or SDEG_1424 | -
MNXR55198_i: ATP:dAMP phosphotransferase | dADP + ADP <-> ATP + dAMP | intracellular | 2.7.4.11, 2.7.4.3 | SDEG_0092 | -
MNXR3879_i: 2'-Deoxyadenosine 5'-monophosphate phosphohydrolase | H2O + dAMP <-> 2'-deoxyadenosine + phosphate | intracellular | 3.1.3.5 | SDEG_0825 | -
MNXR1403_i: Deoxyadenosine aminohydrolase | H(+) + H2O + 2'-deoxyadenosine <-> NH4(+) + 2'-deoxyinosine | intracellular | 3.5.4.17, 3.5.4.4 | SDEG_0692 | -
MNXR4527_i: Deoxyinosine:orthophosphate ribosyltransferase | hypoxanthine + 2-deoxy-alpha-D-ribose 1-phosphate(2-) <-> phosphate + 2'-deoxyinosine | intracellular | 2.4.2.1, 2.4.2.4 | SDEG_1189 or SDEG_1190 | -
MNXR466_i: Adenosine aminohydrolase | H(+) + H2O + adenosine <-> NH4(+) + inosine | intracellular | 3.5.4.4 | SDEG_0692 | -
MNXR3873_i: Inosine 5'-monophosphate phosphohydrolase | inosine + phosphate <-> IMP(2-) + H2O | intracellular | 3.1.3.1, 3.1.3.31, 3.1.3.5 | SDEG_0825 | -
MNXR3100_i: IMP:NAD+ oxidoreductase | H(+) + NADH(2-) + 5'-xanthylate(2-) <-> IMP(2-) + H2O + NAD(+) | intracellular | 1.1.1.205 | SDEG_2166 | -
MNXR55640_i: IMP:diphosphate phospho-D-ribosyltransferase | hypoxanthine + 5-phosphoribosyl diphosphate <-> diphosphate(3-) + IMP(2-) | intracellular | 2.4.2.8 | SDEG_0014 | -
MNXR3904_i: Inosine 5'-triphosphate pyrophosphohydrolase | H2O + ITP(3-) <-> H(+) + diphosphate(3-) + IMP(2-) | intracellular | 3.6.1.-, 3.6.1.19, 3.6.1.8 | SDEG_0414 | -
MNXR3099_i: IMP 1,2-hydrolase (decyclizing) | IMP(2-) + H2O <-> 5-formamido-1-(5-phospho-D-ribosyl)imidazole-4-carboxamide(2-) | intracellular | 2.1.2.3, 3.5.4.10 | SDEG_0049 | -
MNXR588_i: 10-Formyltetrahydrofolate:5'-phosphoribosyl-5-amino-4-imidazolecarboxamide formyltransferase | 10-formyltetrahydrofolate(2-) + 5-amino-1-(5-phospho-D-ribosyl)imidazole-4-carboxamide(2-) <-> 5-formamido-1-(5-phospho-D-ribosyl)imidazole-4-carboxamide(2-) + (6S)-5,6,7,8-tetrahydrofolate | intracellular | 2.1.2.3 | SDEG_0049 or SDEG_0047 or SDEG_1033 or SDEG_2059 | -
MNXR589_i: 5-formaminoimidazole-4-carboxamide-1-beta-D-ribofuranosyl 5'-monophosphate synthetase | ATP + 5-amino-1-(5-phospho-D-ribosyl)imidazole-4-carboxamide(2-) + formate <-> 5-formamido-1-(5-phospho-D-ribosyl)imidazole-4-carboxamide(2-) + ADP + phosphate | intracellular | 6.3.4.- | SDEG_0049 | -
MNXR2551_i: 10-Formyltetrahydrofolate:5'-phosphoribosylglycinamide formyltransferase | H(+) + N(2)-formyl-N(1)-(5-phospho-D-ribosyl)glycinamide(2-) + (6S)-5,6,7,8-tetrahydrofolate <-> 10-formyltetrahydrofolate(2-) + N(1)-(5-phospho-D-ribosyl)glycinamide(1-) | intracellular | 2.1.2.2 | SDEG_0047 or SDEG_0049 or SDEG_1033 or SDEG_2059 | -
MNXR4421_i: 5-Phospho-D-ribosylamine:glycine ligase (ADP-forming) | H(+) + N(1)-(5-phospho-D-ribosyl)glycinamide(1-) + ADP + phosphate <-> glycine + ATP + 5-phosphonato-D-ribosylaminium(1-) | intracellular | 6.3.4.13 | SDEG_0051 | -
MNXR6198_i: 5-Formiminotetrahydrofolate:glycine N-formiminotransferase | glycine + 5-formimidoyltetrahydrofolate(2-) <-> N-formimidoylglycine zwitterion + (6S)-5,6,7,8-tetrahydrofolate | intracellular | 2.1.2.4 | SDEG_2057 | -
MNXR56494_i: 5'-Inosinate phosphoribohydrolase | hypoxanthine + D-ribose 5-phosphate <-> IMP(2-) + H2O | intracellular | 3.2.2.12 | SDEG_0014 | -
MNXR54984_i: AMP:diphosphate phospho-D-ribosyltransferase | adenine + 5-phosphoribosyl diphosphate <-> diphosphate(3-) + AMP | intracellular | 2.4.2.7, 2.4.2.8 | SDEG_1278 | -
MNXR2788_i: Xanthosine-5'-phosphate:ammonia ligase (AMP-forming) | 2 H(+) + diphosphate(3-) + GMP(3-) + AMP <-> NH4(+) + 5'-xanthylate(2-) + ATP | intracellular | 6.3.4.1, 6.3.5.2 | SDEG_0956 | -
MNXR1064_i: ATP:carbamate phosphotransferase | 2 H(+) + carbamoyl phosphate(2-) + ADP <-> CO(2) + NH4(+) + ATP | intracellular | 2.7.2.2 | SDEG_1542 | -
MNXR56050_i: XMP:pyrophosphate phosphoribosyltransferase | 9H-xanthine + 5-phosphoribosyl diphosphate <-> diphosphate(3-) + 5'-xanthylate(2-) | intracellular | 2.4.2.22, 2.4.2.8 | SDEG_0014 or SDEG_0895 | -
MNXR55611_i: GMP:diphosphate 5-phospho-alpha-D-ribosyltransferase | guanine + 5-phosphoribosyl diphosphate <-> diphosphate(3-) + GMP(3-) | intracellular | 2.4.2.22, 2.4.2.7, 2.4.2.8 | SDEG_0014 or SDEG_0895 or SDEG_1278 | -
MNXR3882_i: Guanosine 5'-monophosphate phosphohydrolase | guanosine + phosphate <-> GMP(3-) + H2O | intracellular | 3.1.3.1, 3.1.3.2, 3.1.3.25, 3.1.3.31, 3.1.3.5, 3.1.3.6, 3.6.1.11 | SDEG_0825 | -
MNXR3897_i: GTP diphosphohydrolase (diphosphate-forming) | H2O + GTP <-> H(+) + diphosphate(3-) + GMP(3-) | intracellular | 3.5.4.25, 3.6.1.19, 3.6.1.55, 3.6.1.8, 3.6.1.9 | SDEG_0414 | -
MNXR14583_i: Deoxyguanosine 5'-triphosphate:DNA deoxynucleotidyltransferase (DNA-directed) | diphosphate(3-) + DNA <-> dGTP(3-) + DNA | intracellular | 2.7.7.7 | SDEG_0002 or SDEG_0247 or SDEG_0450 or SDEG_1096 or SDEG_1375 or SDEG_1448 or SDEG_1915 or SDEG_2002 | -
MNXR55762_i: ATP:dGDP phosphotransferase | H(+) + ATP + dGDP <-> dGTP(3-) + ADP | intracellular | 2.7.4.6 | SDEG_1223 or SDEG_1094 | -
MNXR4647_i: 2'-Deoxyguanosine 5'-triphosphate:oxydized-thioredoxin 2'-oxidoreductase | thioredoxin + GTP <-> thioredoxin disulfide + H2O + dGTP(3-) | intracellular | 1.17.4.2 | SDEG_2078 | -
MNXR59293_i: dGTP:pyruvate 2-O-phosphotransferase | pyruvate + dGTP(3-) <-> H(+) + dGDP + phosphoenolpyruvate | intracellular | 2.7.1.40 | SDEG_1094 or SDEG_1223 | -
MNXR3896_i: XTP pyrophosphohydrolase | H(+) + diphosphate(3-) + 5'-xanthylate(2-) <-> XTP(3-) + H2O | intracellular | 3.6.1.-, 3.6.1.19 | SDEG_0414 | -
MNXR55792_i: 2'-Deoxyinosine-5'-triphosphate pyrophosphohydrolase | dITP + H2O <-> H(+) + diphosphate(3-) + dIMP | intracellular | 3.6.1.-, 3.6.1.19 | SDEG_0414 | -
MNXR54985_i: 1-(5'-Phosphoribosyl)-5-amino-4-imidazolecarboxamide:pyrophosphate phosphoribosyltransferase | 5-phosphoribosyl diphosphate + 5-amino-4-imidazolecarboxyamide <-> diphosphate(3-) + 5-amino-1-(5-phospho-D-ribosyl)imidazole-4-carboxamide(2-) | intracellular | 2.4.2.7 | SDEG_1278 | -
MNXR515_i: 1-(5'-Phosphoribosyl)-5-amino-4-(N-succinocarboxamide)-imidazole AMP-lyase | (2S)-2-[5-amino-1-(5-O-phosphonato-beta-D-ribosyl)imidazole-4-carboxamido]succinate <-> 5-amino-1-(5-phospho-D-ribosyl)imidazole-4-carboxamide(2-) + fumarate(2-) | intracellular | 4.3.2.2 | SDEG_0055 | -
MNXR3872_i: Xanthosine 5'-phosphate phosphohydrolase | H2O + 5'-xanthylate(2-) <-> xanthosine + phosphate | intracellular | 3.1.3.5 | SDEG_0825 | -
MNXR4528_i: Xanthosine:orthophosphate ribosyltransferase | 9H-xanthine + alpha-D-ribose 1-phosphate(2-) <-> xanthosine + phosphate | intracellular | 2.4.2.-, 2.4.2.1 | SDEG_1189 or SDEG_1190 | -
MNXR56361_i: Xanthosine ribohydrolase | H2O + xanthosine <-> 9H-xanthine + beta-D-ribose | intracellular | 3.2.2.1 | SDEG_0227 | -
MNXR56080_i: Adenosine ribohydrolase | H2O + adenosine <-> adenine + beta-D-ribose | intracellular | 3.2.2.1, 3.2.2.7, 3.2.2.8 | SDEG_0227 or SDEG_1189 or SDEG_1190 | -
MNXR56144_i: Inosine ribohydrolase | H2O + inosine <-> hypoxanthine + beta-D-ribose | intracellular | 3.2.2.1, 3.2.2.2, 3.2.2.8 | SDEG_0227 | -
MNXR56161_i: Guanosine ribohydrolase | H2O + guanosine <-> guanine + beta-D-ribose | intracellular | 3.2.2.1, 3.2.2.2, 3.2.2.8 | SDEG_0227 | -
MNXR4524_i: guanosine:phosphate alpha-D-ribosyltransferase | guanine + alpha-D-ribose 1-phosphate(2-) <-> guanosine + phosphate | intracellular | 2.4.2.1, 2.4.2.15 | SDEG_1189 or SDEG_1190 | -
MNXR4526_i: inosine:phosphate alpha-D-ribosyltransferase | hypoxanthine + alpha-D-ribose 1-phosphate(2-) <-> inosine + phosphate | intracellular | 2.4.2.1, 2.4.2.15, 2.4.2.44 | SDEG_1189 or SDEG_1190 | -
MNXR4522_i: Adenosine:phosphate alpha-D-ribosyltransferase | adenosine + phosphate <-> adenine + alpha-D-ribose 1-phosphate(2-) | intracellular | 2.4.2.1, 2.4.2.28 | SDEG_1189 or SDEG_1190 or SDEG_0227 | -
MNXR4523_i: Deoxyadenosine:orthophosphate ribosyltransferase | adenine + 2-deoxy-alpha-D-ribose 1-phosphate(2-) <-> 2'-deoxyadenosine + phosphate | intracellular | 2.4.2.1, 2.4.2.4 | SDEG_1189 or SDEG_1190 | -
MNXR1405_i: ATP:deoxyadenosine 5'-phosphotransferase | H(+) + dAMP + ADP <-> ATP + 2'-deoxyadenosine | intracellular | 2.7.1.74, 2.7.1.76 | SDEG_0825 | -
MNXR55844_i: D-Ribose 1,5-phosphomutase | alpha-D-ribose 1-phosphate(2-) <-> D-ribose 5-phosphate | intracellular | 5.4.2.2, 5.4.2.7 | SDEG_1192 or SDEG_1043 | -
MNXR55861_i: ATP:D-ribose-5-phosphate diphosphotransferase | H(+) + AMP + 5-phosphoribosyl diphosphate <-> ATP + D-ribose 5-phosphate | intracellular | 2.7.6.1 | SDEG_0039 or SDEG_0884 | -
MNXR54983_i: ADP-ribose ribophosphohydrolase | H2O + ADP-D-ribose <-> 2 H(+) + AMP + D-ribose 5-phosphate | intracellular | 3.6.1.-, 3.6.1.13, 3.6.1.21, 3.6.1.53 | SDEG_0485 | -
MNXR55757_i: ATP:GDP phosphotransferase | H(+) + GTP + ADP <-> ATP + GDP(2-) | intracellular | 2.7.4.6, 2.7.4.8 | SDEG_1223 or SDEG_1094 | -
MNXR4425_i: 1-(5-Phosphoribosyl)-5-amino-4-carboxyimidazole:L-aspartate ligase (ADP-forming) | H(+) + (2S)-2-[5-amino-1-(5-O-phosphonato-beta-D-ribosyl)imidazole-4-carboxamido]succinate + ADP + phosphate <-> ATP + L-aspartate(1-) + 5-amino-1-(5-phosphonato-D-ribosyl)imidazole-4-carboxylate | intracellular | 6.3.2.6 | SDEG_0043 | -
MNXR591_i: 5-carboxyamino-1-(5-phospho-D-ribosyl)imidazole carboxymutase | 5-amino-1-(5-phosphonato-D-ribosyl)imidazole-4-carboxylate <-> 5-carboxylatoamino-1-(5-O-phosphonato-D-ribosyl)imidazole(3-) | intracellular | 5.4.99.18 | SDEG_0052 | -
MNXR883_i: ATP:ADP phosphatransferase | ATP + ADP <-> ATP + ADP | intracellular | 2.4.2.12, 2.7.4.6, 3.6.4.10 | SDEG_1223 or SDEG_1094 | -
MNXR479_i: ATP:AMP phosphotransferase | AMP + ATP <-> 2 ADP | intracellular | 2.7.4.3 | SDEG_0092 | -
MNXR55766_i: ATP:IDP phosphotransferase | H(+) + ATP + IDP <-> ITP(3-) + ADP | intracellular | 2.7.4.6 | SDEG_1223 | -
MNXR55610_i: ATP:GTP 3'-diphosphotransferase | H(+) + AMP + guanosine 3'-diphosphate 5'-triphosphate <-> ATP + GTP | intracellular | 2.7.6.5 | SDEG_0231 or SDEG_0886 | -
MNXR55758_i: ATP:dIDP phosphotransferase | dIDP + ATP <-> dITP + ADP | intracellular | 2.7.4.6 | SDEG_1223 | -
MNXR486_i: ATP:adenosine 5'-phosphotransferase | H(+) + AMP + ADP <-> adenosine + ATP | intracellular | 2.7.1.20, 2.7.1.74 | SDEG_0825 | -
MNXR3880_i: Adenosine 5'-monophosphate phosphohydrolase | adenosine + phosphate <-> AMP + H2O | intracellular | 3.1.3.1, 3.1.3.2, 3.1.3.31, 3.1.3.5, 3.1.3.6, 3.6.1.11, 3.6.1.5, 3.6.1.9 | SDEG_0825 | -

Genes: SDEG_1094, SDEG_1223, SDEG_0039, SDEG_0884, SDEG_1192, SDEG_1043, SDEG_0474, SDEG_0476, SDEG_1423, SDEG_1424, SDEG_0045, SDEG_0051, SDEG_0047, SDEG_0049, SDEG_1033, SDEG_2059, SDEG_0046, SDEG_0055, SDEG_0043, SDEG_0259, SDEG_0097, SDEG_0131, SDEG_0132, SDEG_0328, SDEG_1696, SDEG_2078, SDEG_0002, SDEG_0247, SDEG_0450, SDEG_1096, SDEG_1375, SDEG_1448, SDEG_1915, SDEG_2002, SDEG_0092, SDEG_0167, SDEG_0825, SDEG_1278, SDEG_0692, SDEG_1189, SDEG_1190, SDEG_0227, SDEG_0894, SDEG_2166, SDEG_0956, SDEG_0014, SDEG_0895, SDEG_1697, SDEG_0231, SDEG_0886, SDEG_0044, SDEG_0414, SDEG_0485, SDEG_1542, SDEG_0053, SDEG_0052, SDEG_2057